Starch and sucrose metabolism in Lactobacillus pentosus KCA1
Subsystem of AGORA 1.03 Lactobacillus pentosus KCA1, a genome-scale metabolic model of Lactobacillus pentosus KCA1. It holds 21 reactions and 15 genes.

- cellobiose + H2O => 2 D-glucose in the cytosol. 1,4-beta-D-Glucan glucohydrolase (EC 3.2.1.21, 3.2.1.74), encoded by g.24585.CDS.2268 or g.24585.CDS.2965.
- H2O + alpha-Methyl-D-glucoside <=> D-glucose + methanol in the cytosol. beta-glucosidase (methyl-alpha-D-glucoside), encoded by g.24585.CDS.2268 or g.24585.CDS.2965.
- H2O + beta-Methylglucoside <=> D-glucose + methanol in the cytosol. beta-glucosidase, encoded by g.24585.CDS.2268 or g.24585.CDS.2965.
- Maltose + phosphate <=> beta D-Glucose 1-phosphate + D-glucose in the cytosol. Maltose phosphorylase, encoded by (g.24585.CDS.3004 or g.24585.CDS.1380 or g.24585.CDS.1544) and (g.24585.CDS.3004 or g.24585.CDS.1544 or g.24585.CDS.1380).
- phosphate + Trehalose <=> beta D-Glucose 1-phosphate + D-glucose in the cytosol. alpha,alpha-Trehalose:orthophosphate beta-D-glucosyltransferase, encoded by (g.24585.CDS.1544 or g.24585.CDS.1380 or g.24585.CDS.3004) and (g.24585.CDS.1544 or g.24585.CDS.1380 or g.24585.CDS.3004).
- cellobiose + H2O <=> 2 beta D-glucose in the cytosol. 1,4-beta-D-Glucan glucohydrolase, reversible, encoded by g.24585.CDS.2268 or g.24585.CDS.2965.
- Dextrin + 5 H2O => 6 D-glucose in the cytosol. Maltodextrin glucosidase (dextrin), encoded by g.24585.CDS.1525 or g.24585.CDS.3049.
- H2O + Sucrose 6-phosphate => D-Fructose + D-Glucose 6-phosphate in the cytosol. beta-fructofuranosidase (EC 3.2.1.26), encoded by g.24585.CDS.1333.
- phosphate + alpha,alpha-Trehalose 6-phosphate <=> D-Glucose 1-phosphate + D-Glucose 6-phosphate in the cytosol. trehalose 6-phosphate:phosphate b-D-glucosyltransferase, encoded by g.24585.CDS.1883.
- 3-Phospho-D-glyceroyl phosphate + D-Glucose 1-phosphate <=> 3-Phospho-D-glycerate + Alpha-D-Glucose 1,6-bisphosphate in the cytosol. 3 phospho D glyceroyl phosphate alpha D glucose 1 phosphate 6 phosphotransferase, encoded by g.24585.CDS.1636.
- ADP alpha-D-glucoside(2-) => ADP + Glycogen + H+ in the cytosol. glycogen synthase (ADPGlc) (EC 2.4.1.21), encoded by g.24585.CDS.191.
- Glycogen + phosphate => D-Glucose 1-phosphate in the cytosol. glycogen phosphorylase, encoded by g.24585.CDS.590.
- H2O + Isomaltose, Brachiose => 2 D-glucose in the cytosol. Isomaltose 6-alpha-D-glucanohydrolase, encoded by g.24585.CDS.3049 or g.24585.CDS.1525.
- H2O + maltoheptaose => D-glucose + Maltohexaose in the cytosol. Maltodextrin glucosidase (maltoheptaose) (EC 3.2.1.20), encoded by g.24585.CDS.3049 or g.24585.CDS.1525.
- H2O + Maltohexaose => D-glucose + maltopentaose in the cytosol. Maltodextrin glucosidase (maltohexaose) (EC 3.2.1.20), encoded by g.24585.CDS.1525 or g.24585.CDS.3049.
- H2O + maltopentaose => D-glucose + Maltotetraose in the cytosol. Maltodextrin glucosidase (maltopentaose) (EC 3.2.1.20, 3.2.1.74), encoded by g.24585.CDS.3049 or g.24585.CDS.1525.
- H2O + Maltotetraose => D-glucose + maltotriose in the cytosol. Maltodextrin glucosidase (maltotetraose), encoded by g.24585.CDS.1525 or g.24585.CDS.3049.
- H2O + maltotriose => D-glucose + Maltose in the cytosol. Maltodextrin Glucosidase (Maltotriose) (EC 3.2.1.20), encoded by g.24585.CDS.1525 or g.24585.CDS.3049.
- H2O + Maltose => 2 D-glucose in the cytosol. Alpha-Glucosidase (EC 3.2.1.20), encoded by (g.24585.CDS.3049 or g.24585.CDS.1525) or g.24585.CDS.1532.
- Acetyl-CoA + Maltose <=> Acetyl-maltose + CoA in the cytosol. maltose O-acetyltransferase (EC 2.3.1.79), encoded by g.24585.CDS.2984.
- H2O + alpha,alpha-Trehalose 6-phosphate => D-Glucose 6-phosphate + D-glucose in the cytosol. trehalose-6-phosphate hydrolase (EC 3.2.1.122, 3.2.1.93), encoded by g.24585.CDS.1577.

Genes: g.24585.CDS.2268, g.24585.CDS.2965, g.24585.CDS.1525, g.24585.CDS.3049, g.24585.CDS.1333, g.24585.CDS.1636, g.24585.CDS.590, g.24585.CDS.191, g.24585.CDS.1532, g.24585.CDS.2984, g.24585.CDS.3004, g.24585.CDS.1380, g.24585.CDS.1544, g.24585.CDS.1577, g.24585.CDS.1883